A KEGG organism pathway
Organism: Agrobacterium tumefaciens S33 (Prokaryotes > Bacteria > Alphaproteobacteria > Agrobacterium)
Genes are placed on KEGG's reference pathway by orthology. The organism may not use every step.

Interactions and regulation (reference wiring, genes placed by orthology)
Key: -> activation, -| inhibition, => induced expression, =| repressed expression, --- binding, -+- dissociation, ..> indirect effect, -/- lost interaction, ... state change.
Orthophosphate is linked to AWN88_21675 [phoR] (relation type not given)
AWN88_21675 [phoR] -> AWN88_21705 [phoB] (phosphorylation)
Potassium cation is linked to AWN88_15970 [envZ] (relation type not given)
AWN88_15970 [envZ] -> AWN88_15965 [ompR] (phosphorylation)
Potassium cation -> AWN88_07815 [kdpD]
AWN88_07815 [kdpD] -> AWN88_07820 [kdpE] (phosphorylation)
AWN88_07820 [kdpE] => AWN88_07800 [kdpA]; AWN88_07805 [kdpB]; AWN88_07810 [kdpC]
AWN88_17195 [tctE] -> AWN88_17200 [tctD] (phosphorylation)
AWN88_17200 [tctD] => AWN88_17220 [tctA]/AWN88_20200 [tctA]/AWN88_06935 [tctA]; AWN88_17215 [tctB]/AWN88_20195 [tctB]/AWN88_06930 [tctB]; AWN88_17210 [tctC]/AWN88_06925 [tctC]/AWN88_20190 [tctC]
AWN88_21275 [glnD] -> AWN88_13780 [glnB]
AWN88_13780 [glnB] -> AWN88_12370 [glnL]
AWN88_12370 [glnL] -> AWN88_12375 [glnG] (phosphorylation)
AWN88_12375 [glnG] => glnA group (glnA, AWN88_20555 [glnA], AWN88_22365 [glnA], AWN88_15665 [glnA])
Nitrogen is linked to AWN88_12370 [glnL] and AWN88_12380 [ntrY] (relation type not given)
AWN88_12380 [ntrY] -> AWN88_12385 [ntrX] (phosphorylation)
Succinate/(S)-Malate/L-Aspartate is linked to AWN88_03385 [dctB]/AWN88_20180 [dctB] (relation type not given)
AWN88_03385 [dctB]/AWN88_20180 [dctB] -> AWN88_20185 [dctD]/AWN88_03380 [dctD] (phosphorylation)
AWN88_20185 [dctD]/AWN88_03380 [dctD] => AWN88_03390 [dctA]
AWN88_19190 [chvG] -> AWN88_19195 [chvI] (phosphorylation)
the complex of AWN88_21950 [cheA] + AWN88_16045 [mcp] group (AWN88_16045 [mcp], AWN88_24725 [mcp], AWN88_16710 [mcp], AWN88_01255 [mcp], AWN88_21410 [mcp], AWN88_21475 [mcp], AWN88_21935 [mcp], AWN88_21995 [mcp], AWN88_17975 [mcp], AWN88_22855 [mcp], AWN88_14710 [mcp], AWN88_06985 [mcp], AWN88_10970 [mcp], AWN88_11065 [mcp], AWN88_23330 [mcp], AWN88_07450 [mcp], AWN88_23980 [mcp], AWN88_03745 [mcp], AWN88_15815 [mcp]) + AWN88_17970 [cheW]/AWN88_15380 [cheW] -> AWN88_21945 [cheY]/AWN88_21965 [cheY]; AWN88_21960 [cheB]/AWN88_06750 [cheBR] (phosphorylation)
AWN88_21960 [cheB]/AWN88_06750 [cheBR] -| AWN88_16045 [mcp] group (demethylation)
AWN88_21955 [cheR]/AWN88_06750 [cheBR] -> AWN88_16045 [mcp] group (methylation)
AWN88_24220 [divJ] -> pleD; AWN88_11805 [divK] (phosphorylation)
AWN88_11805 [divK] -> AWN88_14655 [pleC]/AWN88_24530 [pleC]
AWN88_11805 [divK] -| AWN88_12115 [cckA] (indirect effect)
AWN88_12115 [cckA] -> AWN88_17060 [chpT] (phosphorylation)
AWN88_17060 [chpT] -| AWN88_06430 [cpdR]/AWN88_08455 [cpdR] (phosphorylation)
AWN88_17060 [chpT] -> AWN88_17040 [ctrA] (phosphorylation)
AWN88_14655 [pleC]/AWN88_24530 [pleC] -> pleD (phosphorylation)
pleD is linked to 3',5'-Cyclic diGMP (relation type not given)
AWN88_19285 [regB] -> AWN88_19280 [regA] (phosphorylation)
AWN88_19280 [regA] => AWN88_09515 [CYC] group (AWN88_09515 [CYC], AWN88_19515 [CYC], AWN88_05700 [CYC], AWN88_20130 [CYC]); AWN88_16125 [UQCRFS1]; AWN88_16120 [CYTB]; AWN88_16115 [CYC1]; AWN88_12775 [ccoN]; AWN88_12770 [ccoO]; AWN88_12765 [ccoQ]; AWN88_01995 [ccoP]/AWN88_12760 [ccoP]; AWN88_05400 [cydA]; AWN88_05395 [cydB]; AWN88_05390 [cydX]

Genes
AWN88_21675: histidine kinase [K07636; EC 2.7.13.3]
AWN88_21705: two-component system response regulator [K07657]
AWN88_21680: phosphonate ABC transporter substrate-binding protein [K02040]
AWN88_15970: ATPase [K07638; EC 2.7.13.3]
AWN88_15965: two-component system response regulator [K07659]
AWN88_15245: serine protease [K04771; EC 3.4.21.107]
AWN88_24505: serine peptidase [K04771; EC 3.4.21.107]
AWN88_03265: efflux transporter periplasmic adaptor subunit [K07799]
AWN88_22190: flagellar protein FlaD [K02406]
AWN88_22085: flagellin [K02406]
AWN88_22160: flagellar motor stator protein MotA [K02556]
AWN88_07815: histidine kinase [K07646; EC 2.7.13.3]
AWN88_07820: two-component system response regulator [K07667]
AWN88_07800: potassium-transporting ATPase subunit A [K01546]
AWN88_07805: potassium-transporting ATPase subunit B [K01547; EC 7.2.2.6]
AWN88_07810: ATPase [K01548]
AWN88_17195: histidine kinase [K07649; EC 2.7.13.3]
AWN88_17200: two-component system response regulator [K07774]
AWN88_17220: tripartite tricarboxylate transporter TctA [K07793]
AWN88_20200: hypothetical protein [K07793]
AWN88_06935: hypothetical protein [K07793]
AWN88_17215: C4-dicarboxylate ABC transporter [K07794]
AWN88_20195: hypothetical protein [K07794]
AWN88_06930: tripartite tricarboxylate transporter TctB [K07794]
AWN88_17210: C4-dicarboxylate ABC transporter substrate-binding protein [K07795]
AWN88_06925: hypothetical protein [K07795]
AWN88_20190: hypothetical protein [K07795]
AWN88_11565: heme A synthase [K02259; EC 1.17.99.9]
AWN88_21170: chromosomal replication initiation protein DnaA [K02313]
AWN88_17475: hypothetical protein [K14205; EC 2.3.2.3]
AWN88_19190: histidine kinase [K14980; EC 2.7.13.3]
AWN88_19195: two-component system response regulator [K14981]
AWN88_18800: ATP-binding protein [K01644; EC 4.1.3.34]
AWN88_07030: two-component system response regulator [K07684]
AWN88_18505: LuxR family transcriptional regulator [K07782]
ampC (AWN88_11050): class C beta-lactamase [K01467; EC 3.5.2.6]
AWN88_20690: pilus assembly protein [K02651]
AWN88_20680: Flp pilus assembly protein CpaB [K02279]
AWN88_20675: pilus assembly protein CpaC [K02280]
AWN88_20665: CtpF protein [K02282]
AWN88_20660: protein kinase [K02283; EC 7.4.2.8]
AWN88_20655: pilus assembly protein [K12510]
AWN88_20650: type II secretion system protein [K12511]
AWN88_13060: hypothetical protein [K27080]
AWN88_21275: [protein-PII] uridylyltransferase [K00990; EC 2.7.7.59]
AWN88_13780: transcriptional regulator [K04751]
AWN88_12370: PAS domain-containing sensor histidine kinase [K07708; EC 2.7.13.3]
AWN88_12375: nitrogen regulation protein NR(I) [K07712]
AWN88_20555: glutamine synthetase [K01915; EC 6.3.1.2]
glnA (AWN88_13785): glutamine synthetase [K01915; EC 6.3.1.2]
AWN88_22365: glutamine synthetase [K01915; EC 6.3.1.2]
AWN88_15665: glutamine synthetase [K01915; EC 6.3.1.2]
AWN88_12380: PAS domain-containing sensor histidine kinase [K13598; EC 2.7.13.3]
AWN88_12385: AAA family ATPase [K13599]
AWN88_17545: acetyl-CoA acetyltransferase [K00626; EC 2.3.1.9]
AWN88_21875: acetyl-CoA acetyltransferase [K00626; EC 2.3.1.9]
AWN88_18700: acetyl-CoA acetyltransferase [K00626; EC 2.3.1.9]
AWN88_03385: histidine kinase [K10125; EC 2.7.13.3]
AWN88_20180: histidine kinase [K10125; EC 2.7.13.3]
AWN88_20185: Fis family transcriptional regulator [K10126]
AWN88_03380: Fis family transcriptional regulator [K10126]
AWN88_03390: C4-dicarboxylate transporter [K11103]
AWN88_21210: RNA polymerase factor sigma-54 [K03092]
AWN88_21955: chemotaxis protein [K00575; EC 2.1.1.80]
AWN88_06750: protein-glutamate O-methyltransferase [K13924; EC 2.1.1.80, 3.1.1.61]
AWN88_16045: chemotaxis protein [K03406]
AWN88_24725: chemotaxis protein [K03406]
AWN88_16710: chemotaxis protein [K03406]
AWN88_01255: chemotaxis protein [K03406]
AWN88_21410: chemotaxis protein [K03406]
AWN88_21475: chemotaxis protein [K03406]
AWN88_21935: chemotaxis protein [K03406]
AWN88_21995: chemotaxis protein [K03406]
AWN88_17975: chemotaxis protein [K03406]
AWN88_22855: chemotaxis protein [K03406]
AWN88_14710: chemotaxis protein [K03406]
AWN88_06985: chemotaxis protein [K03406]
AWN88_10970: chemotaxis protein [K03406]
AWN88_11065: chemotaxis protein [K03406]
AWN88_23330: chemotaxis protein [K03406]
AWN88_07450: chemotaxis protein [K03406]
AWN88_23980: chemotaxis protein [K03406]
AWN88_03745: chemotaxis protein [K03406]
AWN88_15815: chemotaxis protein [K03406]
AWN88_17970: chemotaxis protein CheW [K03408]
AWN88_15380: chemotaxis protein CheW [K03408]
AWN88_21950: chemotaxis protein CheA [K03407; EC 2.7.13.3]
AWN88_21945: Fis family transcriptional regulator [K03413]
AWN88_21965: hypothetical protein [K03413]
AWN88_21960: chemotaxis response regulator protein-glutamate methylesterase [K03412; EC 3.1.1.61, 3.5.1.44]
AWN88_07605: histidine kinase [K11354; EC 2.7.13.3]
AWN88_14655: histidine kinase [K07716; EC 2.7.13.3]
AWN88_24530: PAS domain-containing sensor histidine kinase [K07716; EC 2.7.13.3]
pleD (AWN88_11810): diguanylate cyclase response regulator [K02488; EC 2.7.7.65]
AWN88_24220: PAS domain-containing sensor histidine kinase [K11357; EC 2.7.13.3]
AWN88_11805: two-component system response regulator [K11443]
AWN88_12115: hybrid sensor histidine kinase/response regulator [K13587; EC 2.7.13.3]
AWN88_17060: histidine phosphotransferase [K13588]
AWN88_17040: two-component system response regulator [K13584]
AWN88_06430: MFS transporter [K13589]
AWN88_08455: MFS transporter [K13589]
AWN88_10625: ABC transporter permease [K11690]
AWN88_14520: glutaminase A [K01425; EC 3.5.1.2]
AWN88_19285: ATPase [K15011; EC 2.7.13.3]
AWN88_19280: two-component system response regulator [K15012]
AWN88_16125: ubiquinol-cytochrome c reductase iron-sulfur subunit [K00411; EC 7.1.1.8]
AWN88_16120: cytochrome B [K00412]
AWN88_16115: ribosomal protein P2 [K00413]
AWN88_09515: cytochrome C [K08738]
AWN88_19515: cytochrome C [K08738]
AWN88_05700: cytochrome C [K08738]
AWN88_20130: cysteine desulfurase [K08738]
AWN88_12775: peptidase S41 [K00404; EC 7.1.1.9]
AWN88_12770: peptidase S41 [K00405]
AWN88_12765: nitrogen fixation protein FixQ [K00407]
AWN88_01995: cytochrome C oxidase subunit III [K00406]
AWN88_12760: cytochrome C oxidase Cbb3 [K00406]
AWN88_05400: cytochrome d terminal oxidase subunit 1 [K00425; EC 7.1.1.7]
AWN88_05395: cytochrome d ubiquinol oxidase subunit 2 [K00426; EC 7.1.1.7]
AWN88_05390: cyd operon protein YbgT [K00424; EC 7.1.1.7]
AWN88_03260: sugar ABC transporter substrate-binding protein [K01991]
AWN88_11545: sugar ABC transporter substrate-binding protein [K01991]
AWN88_18265: protein tyrosine phosphatase [K25307; EC 3.1.3.48]
AWN88_11550: chain-length determining protein [K16692; EC 2.7.10.3]
AWN88_19590: iron dicitrate transport regulator FecR [K07165]
AWN88_19630: iron dicitrate transport regulator FecR [K07165]

This pathway is Two-component system - Agrobacterium tumefaciens S33.
KEGG pathway ata02020
Class: Environmental Information Processing > Signal transduction
